One subsystem of Lactobacillus rhamnosus strain 186_LRHA (Tjmoutinho/Lactobacillus), a genome-scale metabolic model of Lacticaseibacillus rhamnosus: 112 reactions and 116 genes (part 1 of 2).
The model file names no subsystems; reactions are grouped by the subsystem or pathway that their identifiers have in BiGG, VMH, KEGG or MetaCyc, so a group may be only a fragment of its pathway.

1. hydrogenase (ubiquinone-8: 2 protons), EC 1.18.99.1
   2 H+ [cytosol] + H2 [cytosol] + Ubiquinone-8 [cytosol] → 2 H+ [extracellular] + Ubiquinol-8 [cytosol]
   Genes: 47715__SBML_DOTeSBML_DOT__peg_._180 or 47715__SBML_DOTeSBML_DOT__peg_._181 or 47715__SBML_DOTeSBML_DOT__peg_._2753

2. L-methionine R-oxide transport via ABC system
   H2O [cytosol] + ATP [cytosol] + L-methionine R-oxide [extracellular] → ADP [cytosol] + Phosphate [cytosol] + H+ [cytosol] + L-methionine R-oxide [cytosol]
   Genes: (47715__SBML_DOTeSBML_DOT__peg_._1098 or 47715__SBML_DOTeSBML_DOT__peg_._1099 or 47715__SBML_DOTeSBML_DOT__peg_._2268 or 47715__SBML_DOTeSBML_DOT__peg_._2498) and 47715__SBML_DOTeSBML_DOT__peg_._1101

3. Lead (Pb+2) ABC transporter
   H2O [cytosol] + ATP [cytosol] + Pb [cytosol] → ADP [cytosol] + Phosphate [cytosol] + H+ [cytosol] + Pb [extracellular]
   Genes: 47715__SBML_DOTeSBML_DOT__peg_._1797 or 47715__SBML_DOTeSBML_DOT__peg_._1979

4. glycine transport in/out via proton symport, EC 2.A.3.1.-
   Glycine [extracellular] + H+ [extracellular] ⇌ Glycine [cytosol] + H+ [cytosol]
   Genes: 47715__SBML_DOTeSBML_DOT__peg_._878

5. oligopeptide-transporting ATPase, EC 3.6.3.23, 3.A.1.5.-
   H2O [cytosol] + ATP [cytosol] + L-alanylglycine [extracellular] → ADP [cytosol] + Phosphate [cytosol] + H+ [cytosol] + L-alanylglycine [cytosol]
   Genes: (47715__SBML_DOTeSBML_DOT__peg_._2117 or 47715__SBML_DOTeSBML_DOT__peg_._2824 or 47715__SBML_DOTeSBML_DOT__peg_._2995) or (47715__SBML_DOTeSBML_DOT__peg_._2114 or 47715__SBML_DOTeSBML_DOT__peg_._2826 or 47715__SBML_DOTeSBML_DOT__peg_._2997) or (47715__SBML_DOTeSBML_DOT__peg_._2116 or 47715__SBML_DOTeSBML_DOT__peg_._2823 or 47715__SBML_DOTeSBML_DOT__peg_._2996) or (47715__SBML_DOTeSBML_DOT__peg_._1127 or 47715__SBML_DOTeSBML_DOT__peg_._1594 or 47715__SBML_DOTeSBML_DOT__peg_._1881 or 47715__SBML_DOTeSBML_DOT__peg_._1882 or 47715__SBML_DOTeSBML_DOT__peg_._2827 or 47715__SBML_DOTeSBML_DOT__peg_._2999 or 47715__SBML_DOTeSBML_DOT__peg_._3000 or 47715__SBML_DOTeSBML_DOT__peg_._731)

6. Dipeptide transport via ABC system (ala-thr), EC 3.A.1.5.-
   H2O [cytosol] + ATP [cytosol] + ala-L-Thr-L [extracellular] → ADP [cytosol] + Phosphate [cytosol] + H+ [cytosol] + ala-L-Thr-L [cytosol]
   Genes: (47715__SBML_DOTeSBML_DOT__peg_._2117 or 47715__SBML_DOTeSBML_DOT__peg_._2824 or 47715__SBML_DOTeSBML_DOT__peg_._2995) or (47715__SBML_DOTeSBML_DOT__peg_._2114 or 47715__SBML_DOTeSBML_DOT__peg_._2826 or 47715__SBML_DOTeSBML_DOT__peg_._2997) or (47715__SBML_DOTeSBML_DOT__peg_._2116 or 47715__SBML_DOTeSBML_DOT__peg_._2823 or 47715__SBML_DOTeSBML_DOT__peg_._2996) or (47715__SBML_DOTeSBML_DOT__peg_._1127 or 47715__SBML_DOTeSBML_DOT__peg_._1594 or 47715__SBML_DOTeSBML_DOT__peg_._1881 or 47715__SBML_DOTeSBML_DOT__peg_._1882 or 47715__SBML_DOTeSBML_DOT__peg_._2827 or 47715__SBML_DOTeSBML_DOT__peg_._2999 or 47715__SBML_DOTeSBML_DOT__peg_._3000 or 47715__SBML_DOTeSBML_DOT__peg_._731)

7. Dipeptide transport via ABC system (ala-glu), EC 3.A.1.5.-
   H2O [cytosol] + ATP [cytosol] + ala-L-glu-L [extracellular] → ADP [cytosol] + Phosphate [cytosol] + H+ [cytosol] + ala-L-glu-L [cytosol]
   Genes: (47715__SBML_DOTeSBML_DOT__peg_._2117 or 47715__SBML_DOTeSBML_DOT__peg_._2824 or 47715__SBML_DOTeSBML_DOT__peg_._2995) or (47715__SBML_DOTeSBML_DOT__peg_._2114 or 47715__SBML_DOTeSBML_DOT__peg_._2826 or 47715__SBML_DOTeSBML_DOT__peg_._2997) or (47715__SBML_DOTeSBML_DOT__peg_._2116 or 47715__SBML_DOTeSBML_DOT__peg_._2823 or 47715__SBML_DOTeSBML_DOT__peg_._2996) or (47715__SBML_DOTeSBML_DOT__peg_._1127 or 47715__SBML_DOTeSBML_DOT__peg_._1594 or 47715__SBML_DOTeSBML_DOT__peg_._1881 or 47715__SBML_DOTeSBML_DOT__peg_._1882 or 47715__SBML_DOTeSBML_DOT__peg_._2827 or 47715__SBML_DOTeSBML_DOT__peg_._2999 or 47715__SBML_DOTeSBML_DOT__peg_._3000 or 47715__SBML_DOTeSBML_DOT__peg_._731)

8. salicin transport via PEP:Pyr PTS
   Phosphoenolpyruvate [cytosol] + Salicin [extracellular] ⇌ Pyruvate [cytosol] + Salicin-6P [cytosol]
   Genes: (47715__SBML_DOTeSBML_DOT__peg_._2215 or 47715__SBML_DOTeSBML_DOT__peg_._2732) and (47715__SBML_DOTeSBML_DOT__peg_._2215 or 47715__SBML_DOTeSBML_DOT__peg_._2732) and (47715__SBML_DOTeSBML_DOT__peg_._2215 or 47715__SBML_DOTeSBML_DOT__peg_._2732) and 47715__SBML_DOTeSBML_DOT__peg_._1814

9. D-glucosamine transport via PEP:Pyr PTS
   Phosphoenolpyruvate [cytosol] + GLUM [extracellular] ⇌ Pyruvate [cytosol] + D-Glucosamine phosphate [cytosol]
   Genes: 47715__SBML_DOTeSBML_DOT__peg_._1814

10. D-fructose transport via PEP:Pyr PTS
   Phosphoenolpyruvate [cytosol] + D-Fructose [extracellular] ⇌ Pyruvate [cytosol] + D-fructose-1-phosphate [cytosol]
   Genes: (47715__SBML_DOTeSBML_DOT__peg_._1670 or 47715__SBML_DOTeSBML_DOT__peg_._966) and (47715__SBML_DOTeSBML_DOT__peg_._1670 or 47715__SBML_DOTeSBML_DOT__peg_._966) and 47715__SBML_DOTeSBML_DOT__peg_._1814 and 47715__SBML_DOTeSBML_DOT__peg_._966

11. mannitol transport via PEP:Pyr PTS
   Phosphoenolpyruvate [cytosol] + D-Mannitol [extracellular] ⇌ Pyruvate [cytosol] + D-mannitol-1-phosphate [cytosol]
   Genes: 47715__SBML_DOTeSBML_DOT__peg_._1814 and 47715__SBML_DOTeSBML_DOT__peg_._2282 and 47715__SBML_DOTeSBML_DOT__peg_._2282 and 47715__SBML_DOTeSBML_DOT__peg_._2284

12. maltose transport via PEP:Pyr PTS
   Phosphoenolpyruvate [cytosol] + Maltose [extracellular] ⇌ Pyruvate [cytosol] + maltose-6-phosphate [cytosol]
   Genes: 47715__SBML_DOTeSBML_DOT__peg_._1814 and 47715__SBML_DOTeSBML_DOT__peg_._2641 and 47715__SBML_DOTeSBML_DOT__peg_._2641

13. sucrose transport via PEP:Pyr PTS
   Phosphoenolpyruvate [cytosol] + Sucrose [extracellular] ⇌ Pyruvate [cytosol] + 6-Phosphosucrose [cytosol]
   Genes: 47715__SBML_DOTeSBML_DOT__peg_._1814 and 47715__SBML_DOTeSBML_DOT__peg_._3039 and 47715__SBML_DOTeSBML_DOT__peg_._3039

14. Galactitol transport via PEP:Pyr PTS
   Phosphoenolpyruvate [cytosol] + Dulcose [extracellular] ⇌ Pyruvate [cytosol] + Galactitol 1-phosphate [cytosol]
   Genes: (47715__SBML_DOTeSBML_DOT__peg_._1620 or 47715__SBML_DOTeSBML_DOT__peg_._716) and (47715__SBML_DOTeSBML_DOT__peg_._1834 or 47715__SBML_DOTeSBML_DOT__peg_._55) and 47715__SBML_DOTeSBML_DOT__peg_._1814 and 47715__SBML_DOTeSBML_DOT__peg_._56

15. N-Acetyl-D-glucosamine transport via PEP:Pyr PTS
   Phosphoenolpyruvate [cytosol] + N-Acetyl-D-glucosamine [extracellular] ⇌ Pyruvate [cytosol] + N-Acetyl-D-glucosamine 6-phosphate [cytosol]
   Genes: 47715__SBML_DOTeSBML_DOT__peg_._1814

16. arbutin transport via PEP:Pyr PTS
   Phosphoenolpyruvate [cytosol] + Ursin [extracellular] ⇌ Pyruvate [cytosol] + Arbutin-6P [cytosol]
   Genes: (47715__SBML_DOTeSBML_DOT__peg_._2215 or 47715__SBML_DOTeSBML_DOT__peg_._2732) and (47715__SBML_DOTeSBML_DOT__peg_._2215 or 47715__SBML_DOTeSBML_DOT__peg_._2732) and (47715__SBML_DOTeSBML_DOT__peg_._2215 or 47715__SBML_DOTeSBML_DOT__peg_._2732) and 47715__SBML_DOTeSBML_DOT__peg_._1814

17. Lactose transport via PEP:Pyr PTS
   Phosphoenolpyruvate [cytosol] + LACT [extracellular] ⇌ Pyruvate [cytosol] + Lactose-6-phosphate [cytosol]
   Genes: (47715__SBML_DOTeSBML_DOT__peg_._530 or 47715__SBML_DOTeSBML_DOT__peg_._633 or 47715__SBML_DOTeSBML_DOT__peg_._634) or (47715__SBML_DOTeSBML_DOT__peg_._532 or 47715__SBML_DOTeSBML_DOT__peg_._631) or (47715__SBML_DOTeSBML_DOT__peg_._530 or 47715__SBML_DOTeSBML_DOT__peg_._633 or 47715__SBML_DOTeSBML_DOT__peg_._634)

18. D-sorbitol transport via PEP:Pyr PTS
   Phosphoenolpyruvate [cytosol] + Sorbitol [extracellular] ⇌ Pyruvate [cytosol] + Sorbitol 6-phosphate [cytosol]
   Genes: 47715__SBML_DOTeSBML_DOT__peg_._1281 and 47715__SBML_DOTeSBML_DOT__peg_._1283 and 47715__SBML_DOTeSBML_DOT__peg_._1814

19. D-mannose transport via PEP:Pyr PTS
   Phosphoenolpyruvate [cytosol] + D-Mannose [extracellular] ⇌ Pyruvate [cytosol] + D-mannose-6-phosphate [cytosol]
   Genes: 47715__SBML_DOTeSBML_DOT__peg_._1917 or ((47715__SBML_DOTeSBML_DOT__peg_._1919 or 47715__SBML_DOTeSBML_DOT__peg_._2156) and (47715__SBML_DOTeSBML_DOT__peg_._1919 or 47715__SBML_DOTeSBML_DOT__peg_._2156) and 47715__SBML_DOTeSBML_DOT__peg_._1814 and 47715__SBML_DOTeSBML_DOT__peg_._1918)

20. D-glucose transport via PEP:Pyr PTS
   D-Glucose [extracellular] + Phosphoenolpyruvate [cytosol] ⇌ Pyruvate [cytosol] + D-glucose-6-phosphate [cytosol]
   Genes: 47715__SBML_DOTeSBML_DOT__peg_._1814 or (47715__SBML_DOTeSBML_DOT__peg_._2641 and 47715__SBML_DOTeSBML_DOT__peg_._2641)

21. trehalose transport via PEP:Pyr PTS
   Phosphoenolpyruvate [cytosol] + TRHL [extracellular] ⇌ Pyruvate [cytosol] + Trehalose 6-phosphate [cytosol]
   Genes: 47715__SBML_DOTeSBML_DOT__peg_._1814 and 47715__SBML_DOTeSBML_DOT__peg_._674 and 47715__SBML_DOTeSBML_DOT__peg_._674

22. cellobiose transport via PEP:Pyr PTS
   Phosphoenolpyruvate [cytosol] + CELB [extracellular] ⇌ Pyruvate [cytosol] + cellobiose 6-phoshate [cytosol]
   Genes: ((47715__SBML_DOTeSBML_DOT__peg_._1036 or 47715__SBML_DOTeSBML_DOT__peg_._1902 or 47715__SBML_DOTeSBML_DOT__peg_._2006 or 47715__SBML_DOTeSBML_DOT__peg_._3011 or 47715__SBML_DOTeSBML_DOT__peg_._45) and (47715__SBML_DOTeSBML_DOT__peg_._1905 or 47715__SBML_DOTeSBML_DOT__peg_._2004 or 47715__SBML_DOTeSBML_DOT__peg_._3007 or 47715__SBML_DOTeSBML_DOT__peg_._51)) or (47715__SBML_DOTeSBML_DOT__peg_._126 or 47715__SBML_DOTeSBML_DOT__peg_._1904 or 47715__SBML_DOTeSBML_DOT__peg_._2003 or 47715__SBML_DOTeSBML_DOT__peg_._50)

23. Cadmium-translocating P-type ATPase, EC 3.6.3.3, 3.6.3.46, 3.A.3.-.-
   H2O [cytosol] + ATP [cytosol] + Cd2+ [cytosol] → ADP [cytosol] + Phosphate [cytosol] + H+ [cytosol] + Cd2+ [extracellular]
   Genes: 47715__SBML_DOTeSBML_DOT__peg_._1797 or 47715__SBML_DOTeSBML_DOT__peg_._1979

24. ATP phosphohydrolase (glycerol-3-phosphate-importing), EC 3.6.3.20, 7.6.2.j
   H2O [cytosol] + ATP [cytosol] + Glycerol-3-phosphate [extracellular] → ADP [cytosol] + Phosphate [cytosol] + H+ [cytosol] + Glycerol-3-phosphate [cytosol]
   Genes: 47715__SBML_DOTeSBML_DOT__peg_._1850 or 47715__SBML_DOTeSBML_DOT__peg_._1848 or 47715__SBML_DOTeSBML_DOT__peg_._1849

25. H2Ot5
   H2O [cytosol] → H2O [extracellular]

26. oligopeptide-transporting ATPase, EC 3.6.3.23, 3.A.1.5.-
   H2O [cytosol] + ATP [cytosol] + Cys-Gly [extracellular] → ADP [cytosol] + Phosphate [cytosol] + H+ [cytosol] + Cys-Gly [cytosol]
   Genes: (47715__SBML_DOTeSBML_DOT__peg_._2117 or 47715__SBML_DOTeSBML_DOT__peg_._2824 or 47715__SBML_DOTeSBML_DOT__peg_._2995) or (47715__SBML_DOTeSBML_DOT__peg_._2114 or 47715__SBML_DOTeSBML_DOT__peg_._2826 or 47715__SBML_DOTeSBML_DOT__peg_._2997) or (47715__SBML_DOTeSBML_DOT__peg_._2116 or 47715__SBML_DOTeSBML_DOT__peg_._2823 or 47715__SBML_DOTeSBML_DOT__peg_._2996) or (47715__SBML_DOTeSBML_DOT__peg_._1127 or 47715__SBML_DOTeSBML_DOT__peg_._1594 or 47715__SBML_DOTeSBML_DOT__peg_._1881 or 47715__SBML_DOTeSBML_DOT__peg_._1882 or 47715__SBML_DOTeSBML_DOT__peg_._2827 or 47715__SBML_DOTeSBML_DOT__peg_._2999 or 47715__SBML_DOTeSBML_DOT__peg_._3000 or 47715__SBML_DOTeSBML_DOT__peg_._731)

27. D-gluconate transport via proton symport, reversible
   H+ [extracellular] + GLCN [extracellular] ⇌ H+ [cytosol] + GLCN [cytosol]
   Genes: 47715__SBML_DOTeSBML_DOT__peg_._1522

28. Ammonia transport via diffusion
   NH3 [extracellular] ⇌ NH3 [cytosol]
   Genes: 47715__SBML_DOTeSBML_DOT__peg_._650

29. hexanesulfonate transport via ABC system
   H2O [cytosol] + ATP [cytosol] + hexanesulfonate [extracellular] → ADP [cytosol] + Phosphate [cytosol] + H+ [cytosol] + hexanesulfonate [cytosol]
   Genes: 47715__SBML_DOTeSBML_DOT__peg_._2653

30. iron (II) transport via ABC system
   H2O [cytosol] + ATP [cytosol] + Fe2+ [extracellular] → ADP [cytosol] + Phosphate [cytosol] + H+ [cytosol] + Fe2+ [cytosol]
   Genes: 47715__SBML_DOTeSBML_DOT__peg_._2045

31. oligopeptide-transporting ATPase, EC 3.6.3.23, 3.A.1.5.-
   H2O [cytosol] + ATP [cytosol] + Gly-Met [extracellular] → ADP [cytosol] + Phosphate [cytosol] + H+ [cytosol] + Gly-Met [cytosol]
   Genes: (47715__SBML_DOTeSBML_DOT__peg_._2117 or 47715__SBML_DOTeSBML_DOT__peg_._2824 or 47715__SBML_DOTeSBML_DOT__peg_._2995) or (47715__SBML_DOTeSBML_DOT__peg_._2114 or 47715__SBML_DOTeSBML_DOT__peg_._2826 or 47715__SBML_DOTeSBML_DOT__peg_._2997) or (47715__SBML_DOTeSBML_DOT__peg_._2116 or 47715__SBML_DOTeSBML_DOT__peg_._2823 or 47715__SBML_DOTeSBML_DOT__peg_._2996) or (47715__SBML_DOTeSBML_DOT__peg_._1127 or 47715__SBML_DOTeSBML_DOT__peg_._1594 or 47715__SBML_DOTeSBML_DOT__peg_._1881 or 47715__SBML_DOTeSBML_DOT__peg_._1882 or 47715__SBML_DOTeSBML_DOT__peg_._2827 or 47715__SBML_DOTeSBML_DOT__peg_._2999 or 47715__SBML_DOTeSBML_DOT__peg_._3000 or 47715__SBML_DOTeSBML_DOT__peg_._731)

32. phosphate-transporting ATPase, EC 3.6.3.27, 3.A.1.7.-, 7.3.2.1
   H2O [cytosol] + ATP [cytosol] + Phosphate [extracellular] ⇌ ADP [cytosol] + 2 Phosphate [cytosol] + H+ [cytosol]
   Genes: (47715__SBML_DOTeSBML_DOT__peg_._1200 or 47715__SBML_DOTeSBML_DOT__peg_._2971) and (47715__SBML_DOTeSBML_DOT__peg_._2974 or 47715__SBML_DOTeSBML_DOT__peg_._2975) and 47715__SBML_DOTeSBML_DOT__peg_._2972 and 47715__SBML_DOTeSBML_DOT__peg_._2973

33. nonpolar-amino-acid-transporting ATPase, EC 3.6.3.22
   H2O [cytosol] + ATP [cytosol] + L-Methionine [extracellular] → ADP [cytosol] + Phosphate [cytosol] + L-Methionine [cytosol] + H+ [cytosol]
   Genes: (47715__SBML_DOTeSBML_DOT__peg_._1098 or 47715__SBML_DOTeSBML_DOT__peg_._1099 or 47715__SBML_DOTeSBML_DOT__peg_._2268 or 47715__SBML_DOTeSBML_DOT__peg_._2498) and 47715__SBML_DOTeSBML_DOT__peg_._1101

34. cytochrome oxidase bo3 (ubiquinol-8: 2.5 protons)
   0.5 O2 [cytosol] + 2.5 H+ [cytosol] + Ubiquinol-8 [cytosol] → H2O [cytosol] + 2.5 H+ [extracellular] + Ubiquinone-8 [cytosol]
   Genes: (47715__SBML_DOTeSBML_DOT__peg_._180 or 47715__SBML_DOTeSBML_DOT__peg_._181 or 47715__SBML_DOTeSBML_DOT__peg_._2752) and (47715__SBML_DOTeSBML_DOT__peg_._180 or 47715__SBML_DOTeSBML_DOT__peg_._181 or 47715__SBML_DOTeSBML_DOT__peg_._2753)

35. Choline ABC transport
   H2O [cytosol] + ATP [cytosol] + Choline sulfate [extracellular] → ADP [cytosol] + Phosphate [cytosol] + H+ [cytosol] + Choline sulfate [cytosol]
   Genes: 47715__SBML_DOTeSBML_DOT__peg_._2602

36. zinc transport via ABC system, EC 3.A.1.15.-, 7.2.2.s
   H2O [cytosol] + ATP [cytosol] + Zn2+ [extracellular] → ADP [cytosol] + Phosphate [cytosol] + Zn2+ [cytosol] + H+ [cytosol]
   Genes: 47715__SBML_DOTeSBML_DOT__peg_._1514

37. choline transport via ABC system
   H2O [cytosol] + ATP [cytosol] + Choline [extracellular] → ADP [cytosol] + Phosphate [cytosol] + H+ [cytosol] + Choline [cytosol]
   Genes: 47715__SBML_DOTeSBML_DOT__peg_._2602

38. oligopeptide-transporting ATPase, EC 3.6.3.23, 3.A.1.5.-
   H2O [cytosol] + ATP [cytosol] + ala-L-asp-L [extracellular] → ADP [cytosol] + Phosphate [cytosol] + H+ [cytosol] + ala-L-asp-L [cytosol]
   Genes: (47715__SBML_DOTeSBML_DOT__peg_._2117 or 47715__SBML_DOTeSBML_DOT__peg_._2824 or 47715__SBML_DOTeSBML_DOT__peg_._2995) or (47715__SBML_DOTeSBML_DOT__peg_._2114 or 47715__SBML_DOTeSBML_DOT__peg_._2826 or 47715__SBML_DOTeSBML_DOT__peg_._2997) or (47715__SBML_DOTeSBML_DOT__peg_._2116 or 47715__SBML_DOTeSBML_DOT__peg_._2823 or 47715__SBML_DOTeSBML_DOT__peg_._2996) or (47715__SBML_DOTeSBML_DOT__peg_._1127 or 47715__SBML_DOTeSBML_DOT__peg_._1594 or 47715__SBML_DOTeSBML_DOT__peg_._1881 or 47715__SBML_DOTeSBML_DOT__peg_._1882 or 47715__SBML_DOTeSBML_DOT__peg_._2827 or 47715__SBML_DOTeSBML_DOT__peg_._2999 or 47715__SBML_DOTeSBML_DOT__peg_._3000 or 47715__SBML_DOTeSBML_DOT__peg_._731)

39. melibiose transport in via symport
   H+ [extracellular] + Melibiose [extracellular] ⇌ H+ [cytosol] + Melibiose [cytosol]
   Genes: 47715__SBML_DOTeSBML_DOT__peg_._2039

40. ethanesulfonate transport via ABC system
   H2O [cytosol] + ATP [cytosol] + ethanesulfonate [extracellular] → ADP [cytosol] + Phosphate [cytosol] + H+ [cytosol] + ethanesulfonate [cytosol]
   Genes: 47715__SBML_DOTeSBML_DOT__peg_._2653

41. ATP phosphohydrolase (taurine-importing), EC 3.6.3.36, 3.A.1.17.-
   H2O [cytosol] + ATP [cytosol] + Taurine [extracellular] → ADP [cytosol] + Phosphate [cytosol] + H+ [cytosol] + Taurine [cytosol]
   Genes: 47715__SBML_DOTeSBML_DOT__peg_._2653 or 47715__SBML_DOTeSBML_DOT__peg_._2018

42. Gly-Phe ABC transporters, EC 3.A.1.5.-
   H2O [cytosol] + ATP [cytosol] + Gly-Phe [extracellular] → ADP [cytosol] + Phosphate [cytosol] + H+ [cytosol] + Gly-Phe [cytosol]
   Genes: (47715__SBML_DOTeSBML_DOT__peg_._2117 or 47715__SBML_DOTeSBML_DOT__peg_._2824 or 47715__SBML_DOTeSBML_DOT__peg_._2995) or (47715__SBML_DOTeSBML_DOT__peg_._2114 or 47715__SBML_DOTeSBML_DOT__peg_._2826 or 47715__SBML_DOTeSBML_DOT__peg_._2997) or (47715__SBML_DOTeSBML_DOT__peg_._2116 or 47715__SBML_DOTeSBML_DOT__peg_._2823 or 47715__SBML_DOTeSBML_DOT__peg_._2996) or (47715__SBML_DOTeSBML_DOT__peg_._1127 or 47715__SBML_DOTeSBML_DOT__peg_._1594 or 47715__SBML_DOTeSBML_DOT__peg_._1881 or 47715__SBML_DOTeSBML_DOT__peg_._1882 or 47715__SBML_DOTeSBML_DOT__peg_._2827 or 47715__SBML_DOTeSBML_DOT__peg_._2999 or 47715__SBML_DOTeSBML_DOT__peg_._3000 or 47715__SBML_DOTeSBML_DOT__peg_._731)

43. D-serine transport via proton symport, EC 2.A.3.1.-
   H+ [extracellular] + D-Serine [extracellular] ⇌ H+ [cytosol] + D-Serine [cytosol]
   Genes: 47715__SBML_DOTeSBML_DOT__peg_._878

44. SERt2, EC 2.A.42.-.-
   L-Serine [extracellular] + H+ [extracellular] ⇌ L-Serine [cytosol] + H+ [cytosol]
   Genes: 47715__SBML_DOTeSBML_DOT__peg_._878

45. D-xylose transport in via proton symport
   H+ [extracellular] + Xylose [extracellular] ⇌ H+ [cytosol] + Xylose [cytosol]
   Genes: 47715__SBML_DOTeSBML_DOT__peg_._1714

46. D-methionine transport via ABC system, EC 7.4.2.j
   H2O [cytosol] + ATP [cytosol] + D-Methionine [extracellular] → ADP [cytosol] + Phosphate [cytosol] + H+ [cytosol] + D-Methionine [cytosol]
   Genes: (47715__SBML_DOTeSBML_DOT__peg_._1098 or 47715__SBML_DOTeSBML_DOT__peg_._1099 or 47715__SBML_DOTeSBML_DOT__peg_._2268 or 47715__SBML_DOTeSBML_DOT__peg_._2498) and 47715__SBML_DOTeSBML_DOT__peg_._1101

47. Butyro-betaine ABC transport
   H2O [cytosol] + ATP [cytosol] + Butyro-betaine [extracellular] → ADP [cytosol] + Phosphate [cytosol] + H+ [cytosol] + Butyro-betaine [cytosol]
   Genes: (47715__SBML_DOTeSBML_DOT__peg_._1343 or 47715__SBML_DOTeSBML_DOT__peg_._3082) and (47715__SBML_DOTeSBML_DOT__peg_._1343 or 47715__SBML_DOTeSBML_DOT__peg_._3083) and (47715__SBML_DOTeSBML_DOT__peg_._1344 or 47715__SBML_DOTeSBML_DOT__peg_._3084)

48. Gly-Cys ABC transporters, EC 3.A.1.5.-
   H2O [cytosol] + ATP [cytosol] + Gly-Cys [extracellular] → ADP [cytosol] + Phosphate [cytosol] + H+ [cytosol] + Gly-Cys [cytosol]
   Genes: (47715__SBML_DOTeSBML_DOT__peg_._2117 or 47715__SBML_DOTeSBML_DOT__peg_._2824 or 47715__SBML_DOTeSBML_DOT__peg_._2995) or (47715__SBML_DOTeSBML_DOT__peg_._2114 or 47715__SBML_DOTeSBML_DOT__peg_._2826 or 47715__SBML_DOTeSBML_DOT__peg_._2997) or (47715__SBML_DOTeSBML_DOT__peg_._2116 or 47715__SBML_DOTeSBML_DOT__peg_._2823 or 47715__SBML_DOTeSBML_DOT__peg_._2996) or (47715__SBML_DOTeSBML_DOT__peg_._1127 or 47715__SBML_DOTeSBML_DOT__peg_._1594 or 47715__SBML_DOTeSBML_DOT__peg_._1881 or 47715__SBML_DOTeSBML_DOT__peg_._1882 or 47715__SBML_DOTeSBML_DOT__peg_._2827 or 47715__SBML_DOTeSBML_DOT__peg_._2999 or 47715__SBML_DOTeSBML_DOT__peg_._3000 or 47715__SBML_DOTeSBML_DOT__peg_._731)

49. Xanthine ion-coupled transport, EC 2.A.40.-.-
   H+ [extracellular] + XAN [extracellular] ⇌ H+ [cytosol] + XAN [cytosol]
   Genes: 47715__SBML_DOTeSBML_DOT__peg_._395

50. oligopeptide-transporting ATPase, EC 3.6.3.23, 3.A.1.5.-
   H2O [cytosol] + ATP [cytosol] + Gly-Gln [extracellular] → ADP [cytosol] + Phosphate [cytosol] + H+ [cytosol] + Gly-Gln [cytosol]
   Genes: (47715__SBML_DOTeSBML_DOT__peg_._2117 or 47715__SBML_DOTeSBML_DOT__peg_._2824 or 47715__SBML_DOTeSBML_DOT__peg_._2995) or (47715__SBML_DOTeSBML_DOT__peg_._2114 or 47715__SBML_DOTeSBML_DOT__peg_._2826 or 47715__SBML_DOTeSBML_DOT__peg_._2997) or (47715__SBML_DOTeSBML_DOT__peg_._2116 or 47715__SBML_DOTeSBML_DOT__peg_._2823 or 47715__SBML_DOTeSBML_DOT__peg_._2996) or (47715__SBML_DOTeSBML_DOT__peg_._1127 or 47715__SBML_DOTeSBML_DOT__peg_._1594 or 47715__SBML_DOTeSBML_DOT__peg_._1881 or 47715__SBML_DOTeSBML_DOT__peg_._1882 or 47715__SBML_DOTeSBML_DOT__peg_._2827 or 47715__SBML_DOTeSBML_DOT__peg_._2999 or 47715__SBML_DOTeSBML_DOT__peg_._3000 or 47715__SBML_DOTeSBML_DOT__peg_._731)

51. riboflavin transport in via proton symport
   H+ [extracellular] + Riboflavin [extracellular] ⇌ H+ [cytosol] + Riboflavin [cytosol]
   Genes: 47715__SBML_DOTeSBML_DOT__peg_._991

Subsystem: Transport